# Biosynthesis of secondary metabolites - Streptococcus pyogenes MGAS10750 (serotype M4)
KEGG pathway spi01110
Organism: Streptococcus pyogenes MGAS10750 (serotype M4) (Prokaryotes > Bacteria > Bacilli > Streptococcus)
The steps and any description are KEGG's general ones. This genome's genes are matched to them by orthology.
Class: Pathway map

## Shikimate pathway, phosphoenolpyruvate + erythrose-4P => chorismate (module M00022, complete in this genome)
1. Phosphoenolpyruvate + D-Erythrose 4-phosphate <=> 2-Dehydro-3-deoxy-D-arabino-heptonate 7-phosphate. Phosphoenolpyruvate + D-Erythrose 4-phosphate + H2O <=> 2-Dehydro-3-deoxy-D-arabino-heptonate 7-phosphate + Orthophosphate (R01826, EC 2.5.1.54). Catalysed by 3-deoxy-7-phosphoheptulonate synthase: MGAS10750_Spy1406.
2. 2-Dehydro-3-deoxy-D-arabino-heptonate 7-phosphate <=> 3-Dehydroquinate. 2-Dehydro-3-deoxy-D-arabino-heptonate 7-phosphate <=> 3-Dehydroquinate + Orthophosphate (R03083, EC 4.2.3.4). Catalysed by 3-dehydroquinate synthase: aroB (MGAS10750_Spy1407).
3. 3-Dehydroquinate <=> 3-Dehydroshikimate. 3-Dehydroquinate <=> 3-Dehydroshikimate + H2O (R03084, EC 4.2.1.10). Catalysed by 3-dehydroquinate dehydratase I: aroD (MGAS10750_Spy0711).
4. 3-Dehydroshikimate <=> Shikimate. Shikimate + NADP+ <=> 3-Dehydroshikimate + NADPH + H+ (R02413, EC 1.1.1.25). Catalysed by shikimate dehydrogenase: aroE2 (MGAS10750_Spy0461).
5. Shikimate <=> Shikimate 3-phosphate. ATP + Shikimate <=> ADP + Shikimate 3-phosphate (R02412, EC 2.7.1.71). Catalysed by shikimate kinase: aroK (MGAS10750_Spy1199).
6. Shikimate 3-phosphate <=> 5-O-(1-Carboxyvinyl)-3-phosphoshikimate. Phosphoenolpyruvate + Shikimate 3-phosphate <=> Orthophosphate + 5-O-(1-Carboxyvinyl)-3-phosphoshikimate (R03460, EC 2.5.1.19). Catalysed by 3-phosphoshikimate 1-carboxyvinyltransferase: MGAS10750_Spy1200.
7. 5-O-(1-Carboxyvinyl)-3-phosphoshikimate <=> Chorismate. 5-O-(1-Carboxyvinyl)-3-phosphoshikimate <=> Chorismate + Orthophosphate (R01714, EC 4.2.3.5). Catalysed by chorismate synthase: aroF (MGAS10750_Spy0712).

## dTDP-L-Rha biosynthesis, Glc-1P => dTDP-L-Rha (module M00793, complete in this genome)
1. D-Glucose 1-phosphate <=> dTDP-glucose. dTTP + D-Glucose 1-phosphate <=> Diphosphate + dTDP-glucose (R02328, EC 2.7.7.24). Catalysed by glucose-1-phosphate thymidylyltransferase: cpsFO (MGAS10750_Spy0828).
2. dTDP-glucose <=> dTDP-4-oxo-6-deoxy-D-glucose. dTDP-glucose <=> dTDP-4-oxo-6-deoxy-D-glucose + H2O (R06513, EC 4.2.1.46). Catalysed by dTDP-glucose 4,6-dehydratase: cpsFQ (MGAS10750_Spy0830).
3. dTDP-4-oxo-6-deoxy-D-glucose <=> dTDP-4-dehydro-beta-L-rhamnose (R06514, EC 5.1.3.13). Catalysed by dTDP-4-dehydrorhamnose 3,5-epimerase: cpsFP (MGAS10750_Spy0829).
4. dTDP-4-dehydro-beta-L-rhamnose <=> dTDP-L-rhamnose. dTDP-L-rhamnose + NADP+ <=> dTDP-4-dehydro-beta-L-rhamnose + NADPH + H+ (R02777, EC 1.1.1.133). Catalysed by dTDP-4-dehydrorhamnose reductase: rmlD (MGAS10750_Spy0689).

## C10-C20 isoprenoid biosynthesis, bacteria (module M00364, complete in this genome)
1. Dimethylallyl diphosphate + Isopentenyl diphosphate <=> Geranyl diphosphate. Dimethylallyl diphosphate + Isopentenyl diphosphate <=> Diphosphate + Geranyl diphosphate (R01658, EC 2.5.1.1). Catalysed by geranylgeranyl diphosphate synthase, type II: fps (MGAS10750_Spy1338).
2. Geranyl diphosphate + Isopentenyl diphosphate <=> trans,trans-Farnesyl diphosphate. Geranyl diphosphate + Isopentenyl diphosphate <=> Diphosphate + trans,trans-Farnesyl diphosphate (R02003, EC 2.5.1.10). Catalysed by geranylgeranyl diphosphate synthase, type II: fps.
3. trans,trans-Farnesyl diphosphate + Isopentenyl diphosphate <=> Geranylgeranyl diphosphate. trans,trans-Farnesyl diphosphate + Isopentenyl diphosphate <=> Diphosphate + Geranylgeranyl diphosphate (R02061, EC 2.5.1.29). Catalysed by geranylgeranyl diphosphate synthase, type II: fps.

## Cysteine biosynthesis, serine => cysteine (module M00021, complete in this genome)
1. L-Serine <=> O-Acetyl-L-serine. L-Serine + Acetyl-CoA <=> O-Acetyl-L-serine + CoA (R00586, EC 2.3.1.30). Catalysed by serine O-acetyltransferase: cysE (MGAS10750_Spy1752).
2. O-Acetyl-L-serine + Hydrogen sulfide <=> L-Cysteine. O-Acetyl-L-serine + Hydrogen sulfide <=> L-Cysteine + Acetate (R00897, EC 2.5.1.47). Catalysed by cysteine synthase: cysM (MGAS10750_Spy1438).

## C5 isoprenoid biosynthesis, mevalonate pathway (module M00095, partly present)
1. Acetyl-CoA <=> Acetoacetyl-CoA. 2 Acetyl-CoA <=> CoA + Acetoacetyl-CoA (R00238, EC 2.3.1.9). Catalysed by acetyl-CoA C-acetyltransferase: MGAS10750_Spy0124, MGAS10750_Spy0452, atoB (MGAS10750_Spy1453).
2. Acetoacetyl-CoA + Acetyl-CoA <=> (S)-3-Hydroxy-3-methylglutaryl-CoA. (S)-3-Hydroxy-3-methylglutaryl-CoA + CoA <=> Acetyl-CoA + H2O + Acetoacetyl-CoA (R01978, EC 2.3.3.10). Catalysed by hydroxymethylglutaryl-CoA synthase: mvaS1 (MGAS10750_Spy0779).
3. (S)-3-Hydroxy-3-methylglutaryl-CoA <=> (R)-Mevalonate. Reaction R02082. No gene is listed for this step.
4. (R)-Mevalonate <=> (R)-5-Phosphomevalonate. ATP + (R)-Mevalonate <=> ADP + (R)-5-Phosphomevalonate (R02245, EC 2.7.1.36). Catalysed by mevalonate kinase: mvaK1 (MGAS10750_Spy0774).
5. (R)-5-Phosphomevalonate <=> (R)-5-Diphosphomevalonate. ATP + (R)-5-Phosphomevalonate <=> ADP + (R)-5-Diphosphomevalonate (R03245, EC 2.7.4.2). Catalysed by phosphomevalonate kinase: mvaK2 (MGAS10750_Spy0776).
6. (R)-5-Diphosphomevalonate <=> Isopentenyl diphosphate. ATP + (R)-5-Diphosphomevalonate <=> ADP + Orthophosphate + Isopentenyl diphosphate + CO2 (R01121, EC 4.1.1.33). Catalysed by diphosphomevalonate decarboxylase: mvaD (MGAS10750_Spy0775).
7. Isopentenyl diphosphate <=> Dimethylallyl diphosphate (R01123, EC 5.3.3.2). Catalysed by isopentenyl-diphosphate Delta-isomerase: MGAS10750_Spy0777.

## Ornithine-ammonia cycle (module M00978, partly present)
1. Ammonia <=> L-Glutamine. ATP + L-Glutamate + Ammonia <=> ADP + Orthophosphate + L-Glutamine (R00253, EC 6.3.1.2). Catalysed by glutamine synthetase: glnA (MGAS10750_Spy1654).
2. L-Glutamine <=> Carbamoyl phosphate. 2 ATP + L-Glutamine + HCO3- + H2O <=> 2 ADP + Orthophosphate + L-Glutamate + Carbamoyl phosphate (R00575, EC 6.3.5.5). Catalysed by carbamoyl-phosphate synthase large subunit: carB (MGAS10750_Spy0733); carbamoyl-phosphate synthase small subunit: carA (MGAS10750_Spy0731).
3. Carbamoyl phosphate <=> L-Citrulline. Carbamoyl phosphate + L-Ornithine <=> Orthophosphate + L-Citrulline (R01398, EC 2.1.3.3). Catalysed by ornithine carbamoyltransferase: arcB (MGAS10750_Spy1380).
4. L-Citrulline <=> N-(L-Arginino)succinate. Reaction R01954. No gene is listed for this step.
5. N-(L-Arginino)succinate <=> L-Arginine. Reaction R01086. No gene is listed for this step.
6. L-Arginine <=> CO2 + Ammonia. Reaction R13308. No gene is listed for this step.

## Further reactions
- (S)-3-Hydroxy-3-methylglutaryl-CoA <=> (R)-Mevalonate. (R)-Mevalonate + CoA + 2 NAD+ <=> (S)-3-Hydroxy-3-methylglutaryl-CoA + 2 NADH + 2 H+ (R02081, EC 1.1.1.88). Catalysed by hydroxymethylglutaryl-CoA reductase: MGAS10750_Spy0778.
- 3-Methyl-2-oxobutanoic acid <=> L-Valine. L-Valine + 2-Oxoglutarate <=> 3-Methyl-2-oxobutanoic acid + L-Glutamate (R01214, EC 2.6.1.42). Catalysed by branched-chain amino acid aminotransferase: bcaT (MGAS10750_Spy0805).
- (S)-3-Methyl-2-oxopentanoic acid <=> L-Isoleucine. L-Isoleucine + 2-Oxoglutarate <=> (S)-3-Methyl-2-oxopentanoic acid + L-Glutamate (R02199, EC 2.6.1.42). Catalysed by branched-chain amino acid aminotransferase: bcaT.
- Glycine <=> L-Serine. 5,10-Methylenetetrahydrofolate + Glycine + H2O <=> Tetrahydrofolate + L-Serine (R00945, EC 2.1.2.1). Catalysed by glycine hydroxymethyltransferase: glyA (MGAS10750_Spy1016).
- Glycine <=> Ammonia. Glycine + Tetrahydrofolate + NAD+ <=> 5,10-Methylenetetrahydrofolate + Ammonia + CO2 + NADH + H+ (R01221, EC 1.4.1.27). Catalysed by dihydrolipoyl dehydrogenase: acoL (MGAS10750_Spy0907).
- 5-Amino-6-(5'-phospho-D-ribitylamino)uracil <=> 5-Amino-6-(1-D-ribitylamino)uracil. 5-Amino-6-(5'-phospho-D-ribitylamino)uracil + H2O <=> 5-Amino-6-(1-D-ribitylamino)uracil + Orthophosphate (R07280, EC 3.1.3.104). Catalysed by 5-amino-6-(5-phospho-D-ribitylamino)uracil phosphatase: MGAS10750_Spy1537.
- Riboflavin <=> FMN. ATP + Riboflavin <=> ADP + FMN (R00549, EC 2.7.1.26). Catalysed by riboflavin kinase / FMN adenylyltransferase: mreA (MGAS10750_Spy1111).
- FMN <=> FAD. ATP + FMN <=> Diphosphate + FAD (R00161, EC 2.7.7.2). Catalysed by riboflavin kinase / FMN adenylyltransferase: mreA.
- D-Fructose 6-phosphate <=> D-Mannose 6-phosphate. D-Mannose 6-phosphate <=> D-Fructose 6-phosphate (R00772, EC 5.3.1.8). Catalysed by mannose-6-phosphate isomerase: pmi (MGAS10750_Spy1597).
- Anthraniloyl-CoA <=> 2-Methylquinolin-4-ol. Anthraniloyl-CoA + 2 Malonyl-CoA <=> 2-Methylquinolin-4-ol + 3 CO2 + 3 CoA (R12049, EC 2.3.1.-). Catalysed by acyl carrier protein: acpP2 (MGAS10750_Spy0021), acpP (MGAS10750_Spy1553).
- L-Methionine <=> S-Adenosyl-L-methionine. Orthophosphate + Diphosphate + S-Adenosyl-L-methionine <=> ATP + L-Methionine + H2O (R00177, EC 2.5.1.6). Catalysed by S-adenosylmethionine synthetase: metK1 (MGAS10750_Spy0465), metK2 (MGAS10750_Spy1207).
- Chorismate <=> Anthranilate. Chorismate + Ammonia <=> Anthranilate + Pyruvate + H2O (R00985, EC 4.1.3.27). Catalysed by anthranilate synthase component II: trpG (MGAS10750_Spy1790).
- Chorismate <=> Anthranilate. Chorismate + L-Glutamine <=> Anthranilate + Pyruvate + L-Glutamate (R00986, EC 4.1.3.27). Catalysed by anthranilate synthase component II: trpG.
- 2-Dehydropantoate <=> (R)-Pantoate. (R)-Pantoate + NADP+ <=> 2-Dehydropantoate + NADPH + H+ (R02472, EC 1.1.1.169). Catalysed by 2-dehydropantoate 2-reductase: apbA (MGAS10750_Spy0750).
- Chorismate <=> Prephenate (R01715, EC 5.4.99.5). Catalysed by chorismate mutase: MGAS10750_Spy0632.
- trans,trans-Farnesyl diphosphate <=> di-trans,poly-cis-Undecaprenyl diphosphate. trans,trans-Farnesyl diphosphate + 8 Isopentenyl diphosphate <=> di-trans,poly-cis-Undecaprenyl diphosphate + 8 Diphosphate (R06447, EC 2.5.1.31). Catalysed by undecaprenyl diphosphate synthase: uppS (MGAS10750_Spy1770).
- Acyl-carrier protein + Malonyl-CoA <=> Malonyl-[acyl-carrier protein]. Malonyl-CoA + Acyl-carrier protein <=> CoA + Malonyl-[acyl-carrier protein] (R01626, EC 2.3.1.39). Catalysed by [acyl-carrier-protein] S-malonyltransferase: fabD (MGAS10750_Spy1550).
- Acetyl-CoA <=> Malonyl-CoA. ATP + Acetyl-CoA + HCO3- <=> ADP + Orthophosphate + Malonyl-CoA (R00742, EC 6.4.1.2). Catalysed by acetyl-CoA carboxylase, biotin carboxylase subunit: accC (MGAS10750_Spy1545); acetyl-CoA carboxylase carboxyl transferase subunit alpha: accD (MGAS10750_Spy1543); acetyl-CoA carboxylase carboxyl transferase subunit beta: accA (MGAS10750_Spy1544); acetyl-CoA carboxylase biotin carboxyl carrier protein: accB (MGAS10750_Spy1547).
- Malonyl-CoA <=> Dodecanoyl-[acyl-carrier protein]. Malonyl-CoA + Acetyl-CoA <=> Dodecanoyl-[acyl-carrier protein] (R11671). Catalysed by 3-oxoacyl-[acyl-carrier protein] reductase: MGAS10750_Spy0361, MGAS10750_Spy1549; [acyl-carrier-protein] S-malonyltransferase: fabD.
- Phosphoenolpyruvate + Glycerone <=> Pyruvate + Glycerone phosphate (R01012, EC 2.7.1.121). Catalysed by phosphoenolpyruvate---glycerone phosphotransferase subunit DhaK: MGAS10750_Spy0447.
- Pyruvate <=> Phosphoenolpyruvate. ATP + Pyruvate <=> ADP + Phosphoenolpyruvate (R00200, EC 2.7.1.40). Catalysed by pyruvate kinase: pyk (MGAS10750_Spy1138).
- Pyruvate <=> Acetyl-CoA. Pyruvate + CoA + NAD+ <=> Acetyl-CoA + CO2 + NADH + H+ (R00209, EC 1.2.1.104). Catalysed by pyruvate dehydrogenase E1 component subunit alpha: acoA (MGAS10750_Spy0903); pyruvate dehydrogenase E1 component subunit beta: acoB (MGAS10750_Spy0904); dihydrolipoyl dehydrogenase: acoL; pyruvate dehydrogenase E2 component (dihydrolipoyllysine-residue acetyltransferase): acoC (MGAS10750_Spy0905).
- Dimethylallyl diphosphate <=> tRNA containing 6-isopentenyladenosine. Dimethylallyl diphosphate + tRNA adenine <=> Diphosphate + tRNA containing 6-isopentenyladenosine (R01122, EC 2.5.1.75). Catalysed by tRNA dimethylallyltransferase: miaA (MGAS10750_Spy0816).
- Diacetyl <=> (S)-Acetoin. Diacetyl + NADH + H+ <=> (S)-Acetoin + NAD+ (R09078, EC 1.1.1.304). Catalysed by meso-butanediol dehydrogenase / (S,S)-butanediol dehydrogenase / diacetyl reductase: MGAS10750_Spy0553.
- L-Valine <=> 3-Methyl-2-oxobutanoic acid. L-Valine + Pyruvate <=> 3-Methyl-2-oxobutanoic acid + L-Alanine (R01215, EC 2.6.1.66). Catalysed by alanine-synthesizing transaminase: MGAS10750_Spy1573.
- 2-Oxoglutarate <=> Succinyl-CoA. 2-Oxoglutarate + CoA + NAD+ <=> Succinyl-CoA + CO2 + NADH + H+ (R08549, EC 1.2.1.105). Catalysed by dihydrolipoyl dehydrogenase: acoL.
- L-Glutamate <=> L-Glutamyl 5-phosphate. ATP + L-Glutamate <=> ADP + L-Glutamyl 5-phosphate (R00239, EC 2.7.2.11). Catalysed by glutamate 5-kinase: MGAS10750_Spy1481.
- 3-Phospho-D-glycerate <=> 3-Phospho-D-glyceroyl phosphate. ATP + 3-Phospho-D-glycerate <=> ADP + 3-Phospho-D-glyceroyl phosphate (R01512, EC 2.7.2.3). Catalysed by phosphoglycerate kinase: pgk (MGAS10750_Spy1657).
- L-Serine <=> Pyruvate. L-Serine <=> Pyruvate + Ammonia (R00220, EC 4.3.1.17). Catalysed by L-serine dehydratase: sdhB (MGAS10750_Spy1957), sdhA (MGAS10750_Spy1958).
- L-Cystathionine <=> L-Homocysteine. L-Cystathionine + H2O <=> L-Homocysteine + Ammonia + Pyruvate (R01286, EC 4.4.1.13). Catalysed by cysteine-S-conjugate beta-lyase: metB (MGAS10750_Spy0152).
- 2-Oxo-5-methylthiopentanoic acid <=> Homomethionine. 2-Oxo-5-methylthiopentanoic acid + L-Amino acid <=> Homomethionine + 2-Oxo acid (R08622, EC 2.6.1.-). Catalysed by branched-chain amino acid aminotransferase: bcaT.
- D-Glycerate <=> 2-Phospho-D-glycerate. D-Glycerate + ATP <=> 2-Phospho-D-glycerate + ADP (R08572, EC 2.7.1.165). Catalysed by glycerate 2-kinase: MGAS10750_Spy1675.
- 2-Phospho-D-glycerate <=> Phosphoenolpyruvate. 2-Phospho-D-glycerate <=> Phosphoenolpyruvate + H2O (R00658, EC 4.2.1.11). Catalysed by enolase 1/2/3: eno (MGAS10750_Spy0639).
- 2-Phospho-D-glycerate <=> 3-Phospho-D-glycerate (R01518, EC 5.4.2.11). Catalysed by 2,3-bisphosphoglycerate-dependent phosphoglycerate mutase: gpmA (MGAS10750_Spy1272).
- Ammonia <=> Carbamoyl phosphate. ATP + Ammonia + HCO3- <=> ADP + Carbamoyl phosphate + H2O (R00150, EC 2.7.2.2). Catalysed by carbamate kinase: arcC (MGAS10750_Spy1377).
- Ammonia <=> L-Glutamine. L-Glutamine + H2O <=> L-Glutamate + Ammonia (R00256, EC 6.3.5.5). Catalysed by carbamoyl-phosphate synthase large subunit: carB; carbamoyl-phosphate synthase small subunit: carA.
- L-Proline <=> (S)-1-Pyrroline-5-carboxylate. L-Proline + NAD+ <=> (S)-1-Pyrroline-5-carboxylate + NADH + H+ (R01248, EC 1.5.1.2). Catalysed by pyrroline-5-carboxylate reductase: proC (MGAS10750_Spy0103).
- L-Proline <=> (S)-1-Pyrroline-5-carboxylate. L-Proline + NADP+ <=> (S)-1-Pyrroline-5-carboxylate + NADPH + H+ (R01251, EC 1.5.1.2). Catalysed by pyrroline-5-carboxylate reductase: proC.
- ATP + Glycerol <=> ADP + sn-Glycerol 3-phosphate (R00847, EC 2.7.1.30). Catalysed by glycerol kinase: glpK (MGAS10750_Spy1492).
- Links Glycerol and Glycerone. Glycerol + NAD+ <=> Glycerone + NADH + H+ (R01034, EC 1.1.1.6). Catalysed by glycerol dehydrogenase: gldA (MGAS10750_Spy1835).
- Phosphatidate <=> CDP-diacylglycerol. CTP + Phosphatidate <=> Diphosphate + CDP-diacylglycerol (R01799, EC 2.7.7.41). Catalysed by phosphatidate cytidylyltransferase: cdsA (MGAS10750_Spy1769).
- Phosphatidate <=> 1-Acyl-sn-glycerol 3-phosphate. Phosphatidate + CoA <=> 1-Acyl-sn-glycerol 3-phosphate + Acyl-CoA (R02241, EC 2.3.1.51). Catalysed by 1-acyl-sn-glycerol-3-phosphate acyltransferase: MGAS10750_Spy1257.
- 1,2-Diacyl-sn-glycerol <=> Phosphatidate. ATP + 1,2-Diacyl-sn-glycerol <=> ADP + Phosphatidate (R02240, EC 2.7.1.107). Catalysed by diacylglycerol kinase (ATP): MGAS10750_Spy0656.
- L-Glutamate 5-semialdehyde <=> L-Glutamyl 5-phosphate. L-Glutamate 5-semialdehyde + Orthophosphate + NADP+ <=> L-Glutamyl 5-phosphate + NADPH + H+ (R03313, EC 1.2.1.41). Catalysed by glutamate-5-semialdehyde dehydrogenase: proA (MGAS10750_Spy1480).
- sn-Glycerol 3-phosphate <=> Glycerone phosphate. sn-Glycerol 3-phosphate + NAD+ <=> Glycerone phosphate + NADH + H+ (R00842, EC 1.1.1.94). Catalysed by glycerol-3-phosphate dehydrogenase (NAD(P)+): gpsA (MGAS10750_Spy0189).
- sn-Glycerol 3-phosphate <=> Glycerone phosphate. sn-Glycerol 3-phosphate + NADP+ <=> Glycerone phosphate + NADPH + H+ (R00844, EC 1.1.1.94). Catalysed by glycerol-3-phosphate dehydrogenase (NAD(P)+): gpsA.
- sn-Glycerol 3-phosphate <=> Glycerone phosphate. sn-Glycerol 3-phosphate + Oxygen <=> Glycerone phosphate + Hydrogen peroxide (R00846, EC 1.1.3.21). Catalysed by alpha-glycerophosphate oxidase: glpO (MGAS10750_Spy1491).
- sn-Glycerol 3-phosphate <=> 1-Acyl-sn-glycerol 3-phosphate. Acyl phosphate + sn-Glycerol 3-phosphate <=> 1-Acyl-sn-glycerol 3-phosphate + Orthophosphate (R12241, EC 2.3.1.275). Catalysed by acyl phosphate:glycerol-3-phosphate acyltransferase: MGAS10750_Spy0802.
- D-Ribulose 5-phosphate <=> D-Xylulose 5-phosphate (R01529, EC 5.1.3.1). Catalysed by ribulose-phosphate 3-epimerase: rpe (MGAS10750_Spy0219).
- D-Fructose 6-phosphate <=> D-Fructose 1,6-bisphosphate. ATP + D-Fructose 6-phosphate <=> ADP + D-Fructose 1,6-bisphosphate (R00756, EC 2.7.1.11). Catalysed by 6-phosphofructokinase 1: pfk (MGAS10750_Spy1139).
- D-Fructose 1,6-bisphosphate <=> Glycerone phosphate + D-Glyceraldehyde 3-phosphate (R01068, EC 4.1.2.13). Catalysed by fructose-bisphosphate aldolase, class II: fba (MGAS10750_Spy1663).
- D-Glyceraldehyde 3-phosphate <=> Glycerone phosphate (R01015, EC 5.3.1.1). Catalysed by triosephosphate isomerase (TIM): tpi (MGAS10750_Spy0528).
- D-Glyceraldehyde 3-phosphate <=> 3-Phospho-D-glyceroyl phosphate. D-Glyceraldehyde 3-phosphate + Orthophosphate + NAD+ <=> 3-Phospho-D-glyceroyl phosphate + NADH + H+ (R01061, EC 1.2.1.12). Catalysed by glyceraldehyde 3-phosphate dehydrogenase (phosphorylating): plr (MGAS10750_Spy0228).
- D-Glyceraldehyde 3-phosphate + D-Fructose 6-phosphate <=> D-Erythrose 4-phosphate + D-Xylulose 5-phosphate. D-Fructose 6-phosphate + D-Glyceraldehyde 3-phosphate <=> D-Erythrose 4-phosphate + D-Xylulose 5-phosphate (R01067, EC 2.2.1.1). Catalysed by transketolase: tkt (MGAS10750_Spy1485).
- D-Glyceraldehyde 3-phosphate + Sedoheptulose 7-phosphate <=> D-Xylulose 5-phosphate + D-Ribose 5-phosphate. Sedoheptulose 7-phosphate + D-Glyceraldehyde 3-phosphate <=> D-Ribose 5-phosphate + D-Xylulose 5-phosphate (R01641, EC 2.2.1.1). Catalysed by transketolase: tkt.
- D-Ribose 5-phosphate <=> 5-Phospho-alpha-D-ribose 1-diphosphate. ATP + D-Ribose 5-phosphate <=> AMP + 5-Phospho-alpha-D-ribose 1-diphosphate (R01049, EC 2.7.6.1). Catalysed by ribose-phosphate pyrophosphokinase: prsA2 (MGAS10750_Spy0018), MGAS10750_Spy0996.
- D-Ribose 5-phosphate <=> D-Ribulose 5-phosphate (R01056, EC 5.3.1.6). Catalysed by ribose 5-phosphate isomerase A: rpiA (MGAS10750_Spy0787).
- D-Glyceraldehyde 3-phosphate + Sedoheptulose 7-phosphate <=> D-Erythrose 4-phosphate + D-Fructose 6-phosphate. Sedoheptulose 7-phosphate + D-Glyceraldehyde 3-phosphate <=> D-Erythrose 4-phosphate + D-Fructose 6-phosphate (R08575, EC 2.2.1.2). Catalysed by transaldolase: MGAS10750_Spy1487, MGAS10750_Spy1755.
- 2-Oxoadipate <=> Glutaryl-CoA. 2-Oxoadipate + CoA + NAD+ <=> Glutaryl-CoA + CO2 + NADH + H+ (R01933, EC 1.2.1.-). Catalysed by dihydrolipoyl dehydrogenase: acoL.
- L-Arginine <=> L-Citrulline. L-Arginine + H2O <=> L-Citrulline + Ammonia (R00552, EC 3.5.3.6). Catalysed by arginine deiminase: arcA (MGAS10750_Spy1382).
- D-Glucose 1-phosphate <=> alpha-D-Glucose 6-phosphate (R00959, EC 5.4.2.2). Catalysed by phosphoglucomutase: pgmA (MGAS10750_Spy1087).
- alpha-D-Glucose 6-phosphate <=> beta-D-Glucose 6-phosphate (R02739, EC 5.3.1.9). Catalysed by glucose-6-phosphate isomerase: pgi (MGAS10750_Spy0179).
- alpha-D-Glucose 6-phosphate <=> beta-D-Fructose 6-phosphate (R02740, EC 5.3.1.9). Catalysed by glucose-6-phosphate isomerase: pgi.
- alpha-D-Glucose 6-phosphate <=> D-Fructose 6-phosphate (R13199, EC 5.3.1.9). Catalysed by glucose-6-phosphate isomerase: pgi.
- D-Glucose 1-phosphate <=> D-Glucose 6-phosphate (R08639, EC 5.4.2.2). Catalysed by phosphoglucomutase: pgmA.
- D-Glucose 6-phosphate <=> D-Glucose. ATP + D-Glucose <=> ADP + D-Glucose 6-phosphate (R00299, EC 2.7.1.2). Catalysed by glucokinase: glcK (MGAS10750_Spy1365).
- D-Glucose 6-phosphate <=> D-Fructose 6-phosphate (R00771, EC 5.3.1.9). Catalysed by glucose-6-phosphate isomerase: pgi.
- 1D-myo-Inositol 3-phosphate <=> myo-Inositol. 1D-myo-Inositol 3-phosphate + H2O <=> myo-Inositol + Orthophosphate (R01187, EC 3.1.3.25). Catalysed by myo-inositol-1(or 4)-monophosphatase: MGAS10750_Spy1107, MGAS10750_Spy1108.
- Starch <=> D-Glucose 1-phosphate. Starch + Orthophosphate <=> Amylose + D-Glucose 1-phosphate (R02111, EC 2.4.1.1). Catalysed by glycogen phosphorylase: glgP (MGAS10750_Spy1147); 4-alpha-glucanotransferase: malM (MGAS10750_Spy1148).
- Starch <=> Maltose + Dextrin. Starch <=> Dextrin + Maltose (R02112, EC 3.2.1.133). Catalysed by cyclomaltodextrinase / maltogenic alpha-amylase / neopullulanase: amyB (MGAS10750_Spy1159).
- Maltodextrin <=> Maltose. Maltodextrin + H2O <=> Maltose (R11262, EC 3.2.1.133). Catalysed by cyclomaltodextrinase / maltogenic alpha-amylase / neopullulanase: amyB.
- Aminofructose 6-phosphate <=> Iminoerythrose 4-phosphate. Aminofructose 6-phosphate + D-Ribose 5-phosphate <=> Iminoerythrose 4-phosphate + Sedoheptulose 7-phosphate (R06590, EC 2.2.1.1). Catalysed by transketolase: tkt.
- AMP <=> ADP. ATP + AMP <=> 2 ADP (R00127, EC 2.7.4.3). Catalysed by adenylate kinase: adk (MGAS10750_Spy0069).
- IMP <=> 1-(5'-Phosphoribosyl)-5-formamido-4-imidazolecarboxamide. IMP + H2O <=> 1-(5'-Phosphoribosyl)-5-formamido-4-imidazolecarboxamide (R01127, EC 3.5.4.10). Catalysed by phosphoribosylaminoimidazolecarboxamide formyltransferase / IMP cyclohydrolase: MGAS10750_Spy0027.
- IMP <=> Xanthosine 5'-phosphate. IMP + NAD+ + H2O <=> Xanthosine 5'-phosphate + NADH + H+ (R01130, EC 1.1.1.205). Catalysed by IMP dehydrogenase: guaB (MGAS10750_Spy1970).
- Xanthosine 5'-phosphate <=> Xanthine. Xanthosine 5'-phosphate + Diphosphate <=> Xanthine + 5-Phospho-alpha-D-ribose 1-diphosphate (R02142, EC 2.4.2.22, 2.4.2.8). Catalysed by hypoxanthine phosphoribosyltransferase: MGAS10750_Spy0012; xanthine phosphoribosyltransferase: xpt (MGAS10750_Spy1007).
- Xanthosine 5'-phosphate <=> Xanthosine. Xanthosine 5'-phosphate + H2O <=> Xanthosine + Orthophosphate (R02719, EC 3.1.3.5). Catalysed by 5'-nucleotidase: MGAS10750_Spy0770.
- Xanthosine <=> Xanthine. Xanthosine + Orthophosphate <=> Xanthine + alpha-D-Ribose 1-phosphate (R02297, EC 2.4.2.1). Catalysed by purine-nucleoside phosphorylase: punA (MGAS10750_Spy0790); purine-nucleoside phosphorylase: deoD2 (MGAS10750_Spy0791).
- L-Asparagine <=> L-Aspartate. ATP + L-Aspartate + Ammonia <=> AMP + Diphosphate + L-Asparagine (R00483, EC 6.3.1.1). Catalysed by aspartate--ammonia ligase: asnA (MGAS10750_Spy1376).
- L-Asparagine <=> L-Aspartate. L-Asparagine + H2O <=> L-Aspartate + Ammonia (R00485, EC 3.5.1.1). Catalysed by L-asparaginase: asnB (MGAS10750_Spy1576).
- (S)-Lactate <=> Pyruvate. (S)-Lactate + NAD+ <=> Pyruvate + NADH + H+ (R00703, EC 1.1.1.27). Catalysed by L-lactate dehydrogenase: ldh (MGAS10750_Spy1022).
- Ethanol <=> Acetaldehyde. Ethanol + NAD+ <=> Acetaldehyde + NADH + H+ (R00754, EC 1.1.1.1). Catalysed by acetaldehyde dehydrogenase / alcohol dehydrogenase: MGAS10750_Spy0041; alcohol dehydrogenase, propanol-preferring: adhA (MGAS10750_Spy0042).
- 5-Phosphoribosylamine <=> 5-Phospho-alpha-D-ribose 1-diphosphate. 5-Phosphoribosylamine + Diphosphate + L-Glutamate <=> L-Glutamine + 5-Phospho-alpha-D-ribose 1-diphosphate + H2O (R01072, EC 2.4.2.14). Catalysed by amidophosphoribosyltransferase: purF (MGAS10750_Spy0024).
- L-Leucine <=> 4-Methyl-2-oxopentanoate. L-Leucine + 2-Oxoglutarate <=> 4-Methyl-2-oxopentanoate + L-Glutamate (R01090, EC 2.6.1.42). Catalysed by branched-chain amino acid aminotransferase: bcaT.
- beta-D-Glucose <=> beta-D-Glucose 6-phosphate. ATP + beta-D-Glucose <=> ADP + beta-D-Glucose 6-phosphate (R01600, EC 2.7.1.2). Catalysed by glucokinase: glcK.
- Apo-[acyl-carrier protein] <=> Acyl-carrier protein. CoA + Apo-[acyl-carrier protein] <=> Adenosine 3',5'-bisphosphate + Acyl-carrier protein (R01625, EC 2.7.8.7). Catalysed by holo-[acyl-carrier protein] synthase: alr (MGAS10750_Spy1592).
- alpha-D-Glucose <=> alpha-D-Glucose 6-phosphate. ATP + alpha-D-Glucose <=> ADP + alpha-D-Glucose 6-phosphate (R01786, EC 2.7.1.2). Catalysed by glucokinase: glcK.
- (R,R)-Butane-2,3-diol <=> (R)-Acetoin. (R,R)-Butane-2,3-diol + NAD+ <=> (R)-Acetoin + NADH + H+ (R02946, EC 1.1.1.4). Catalysed by meso-butanediol dehydrogenase / (S,S)-butanediol dehydrogenase / diacetyl reductase: MGAS10750_Spy0553.
- (S,S)-Butane-2,3-diol <=> (S)-Acetoin. (S,S)-Butane-2,3-diol + NAD+ <=> (S)-Acetoin + NADH + H+ (R03707, EC 1.1.1.76). Catalysed by meso-butanediol dehydrogenase / (S,S)-butanediol dehydrogenase / diacetyl reductase: MGAS10750_Spy0553.
- 5-Phosphoribosylamine <=> 5'-Phosphoribosylglycinamide. ATP + 5-Phosphoribosylamine + Glycine <=> ADP + Orthophosphate + 5'-Phosphoribosylglycinamide (R04144, EC 6.3.4.13). Catalysed by phosphoribosylamine---glycine ligase: purD (MGAS10750_Spy0030).
- 5'-Phosphoribosylglycinamide <=> 5'-Phosphoribosyl-N-formylglycinamide. 10-Formyltetrahydrofolate + 5'-Phosphoribosylglycinamide <=> Tetrahydrofolate + 5'-Phosphoribosyl-N-formylglycinamide (R04325, EC 2.1.2.2). Catalysed by phosphoribosylglycinamide formyltransferase 1: purN (MGAS10750_Spy0026).
- 5'-Phosphoribosyl-N-formylglycinamide <=> 2-(Formamido)-N1-(5'-phosphoribosyl)acetamidine. ATP + 5'-Phosphoribosyl-N-formylglycinamide + L-Glutamine + H2O <=> ADP + Orthophosphate + 2-(Formamido)-N1-(5'-phosphoribosyl)acetamidine + L-Glutamate (R04463, EC 6.3.5.3). Catalysed by phosphoribosylformylglycinamidine synthase: MGAS10750_Spy0023.
- 2-(Formamido)-N1-(5'-phosphoribosyl)acetamidine <=> Aminoimidazole ribotide. ATP + 2-(Formamido)-N1-(5'-phosphoribosyl)acetamidine <=> ADP + Orthophosphate + Aminoimidazole ribotide (R04208, EC 6.3.3.1). Catalysed by phosphoribosylformylglycinamidine cyclo-ligase: purM (MGAS10750_Spy0025).
- Aminoimidazole ribotide <=> 5-Carboxyamino-1-(5-phospho-D-ribosyl)imidazole. ATP + Aminoimidazole ribotide + HCO3- <=> ADP + Orthophosphate + 5-Carboxyamino-1-(5-phospho-D-ribosyl)imidazole (R07404, EC 6.3.4.18). Catalysed by 5-(carboxyamino)imidazole ribonucleotide synthase: purK (MGAS10750_Spy0032).
- 5-Carboxyamino-1-(5-phospho-D-ribosyl)imidazole <=> 1-(5-Phospho-D-ribosyl)-5-amino-4-imidazolecarboxylate (R07405, EC 5.4.99.18). Catalysed by 5-(carboxyamino)imidazole ribonucleotide mutase: purE (MGAS10750_Spy0031).
- 1-(5-Phospho-D-ribosyl)-5-amino-4-imidazolecarboxylate <=> 1-(5'-Phosphoribosyl)-5-amino-4-(N-succinocarboxamide)-imidazole. ATP + 1-(5-Phospho-D-ribosyl)-5-amino-4-imidazolecarboxylate + L-Aspartate <=> ADP + Orthophosphate + 1-(5'-Phosphoribosyl)-5-amino-4-(N-succinocarboxamide)-imidazole (R04591, EC 6.3.2.6). Catalysed by phosphoribosylaminoimidazole-succinocarboxamide synthase: MGAS10750_Spy0022.
- 1-(5'-Phosphoribosyl)-5-amino-4-(N-succinocarboxamide)-imidazole <=> 1-(5'-Phosphoribosyl)-5-amino-4-imidazolecarboxamide. 1-(5'-Phosphoribosyl)-5-amino-4-(N-succinocarboxamide)-imidazole <=> Fumarate + 1-(5'-Phosphoribosyl)-5-amino-4-imidazolecarboxamide (R04559, EC 4.3.2.2). Catalysed by adenylosuccinate lyase: purB (MGAS10750_Spy0035).
- 1-(5'-Phosphoribosyl)-5-amino-4-imidazolecarboxamide <=> 1-(5'-Phosphoribosyl)-5-formamido-4-imidazolecarboxamide. 10-Formyltetrahydrofolate + 1-(5'-Phosphoribosyl)-5-amino-4-imidazolecarboxamide <=> Tetrahydrofolate + 1-(5'-Phosphoribosyl)-5-formamido-4-imidazolecarboxamide (R04560, EC 2.1.2.3). Catalysed by phosphoribosylaminoimidazolecarboxamide formyltransferase / IMP cyclohydrolase: MGAS10750_Spy0027.
- meso-2,3-Butanediol <=> (R)-Acetoin. meso-2,3-Butanediol + NAD+ <=> (R)-Acetoin + NADH + H+ (R10505, EC 1.1.1.-). Catalysed by meso-butanediol dehydrogenase / (S,S)-butanediol dehydrogenase / diacetyl reductase: MGAS10750_Spy0553.
- Links Sinigrin and Sinigrin-6-phosphate. Sinigrin + Protein N(pi)-phospho-L-histidine <=> Sinigrin-6-phosphate + Protein histidine (R13791, EC 2.7.1.-). Catalysed by beta-glucoside PTS system EIICBA component: MGAS10750_Spy0497.
- UDP-glucose <=> D-Glucose 1-phosphate. UTP + D-Glucose 1-phosphate <=> Diphosphate + UDP-glucose (R00289, EC 2.7.7.9). Catalysed by UTP--glucose-1-phosphate uridylyltransferase: hasC (MGAS10750_Spy0188).
- D-Fructose <=> D-Fructose 6-phosphate. ATP + D-Fructose <=> ADP + D-Fructose 6-phosphate (R00760, EC 2.7.1.4). Catalysed by fructokinase: scrK (MGAS10750_Spy1598).
- Sucrose <=> D-Fructose. Sucrose + H2O <=> D-Fructose + D-Glucose (R00801, EC 3.2.1.26). Catalysed by beta-fructofuranosidase: scrB (MGAS10750_Spy1602).
- Enzyme N6-(dihydrolipoyl)lysine + NAD+ <=> Enzyme N6-(lipoyl)lysine + NADH + H+ (R07618, EC 1.8.1.4). Catalysed by dihydrolipoyl dehydrogenase: acoL.
- Sinigrin-6-phosphate + H2O <=> Allyl isothiocyanate + Sulfate + D-Glucose 6-phosphate (R13792, EC 3.2.1.86). Catalysed by 6-phospho-beta-glucosidase: bglA (MGAS10750_Spy0498), bglA2 (MGAS10750_Spy1178), MGAS10750_Spy1422.

## Other genes on the map
- plsX (MGAS10750_Spy0020): Fatty acid/phospholipid synthesis protein plsX [K03621; EC 2.3.1.274]

## Modules complete in this genome
- Cysteine biosynthesis, serine => cysteine (M00021)
- Shikimate pathway, phosphoenolpyruvate + erythrose-4P => chorismate (M00022)
- C10-C20 isoprenoid biosynthesis, bacteria (M00364)
- dTDP-L-Rha biosynthesis, Glc-1P => dTDP-L-Rha (M00793)
